iPN730_A (itsamit/Lachancea-kluyveri): Valine, leucine and isoleucine degradation
Organism: an organism or community that the file does not name
3 reactions and 1 gene.
The model file names no subsystems; reactions are grouped by the subsystem or pathway that their identifiers have in BiGG, VMH, KEGG or MetaCyc, so a group may be only a fragment of its pathway.

1. leucine transaminase mitochondrial, EC 2.6.1.42, 2.6.1.6, 2.6.1.67
   L_Leucine + 2_Oxoglutarate <=> L_Glutamate + 4MOP  (mitochondria)
   Genes: G_PCCGCIGL_01505

2. isoleucine transaminase mitochondrial, EC 2.6.1.42
   2_Oxoglutarate + L_Isoleucine <=> L_Glutamate + 3MOP  (mitochondria)
   Genes: G_PCCGCIGL_01505

3. valine transaminase mitochondiral, EC 2.6.1.42, 2.6.1.6
   L_Valine + 2_Oxoglutarate => L_Glutamate + 3 Methyl 2 oxobutanoate  (mitochondria)
   Genes: G_PCCGCIGL_01505